# De Novo Triacylglycerol Biosynthesis TG(20:4(5Z,8Z,11Z,14Z)/14:0/22:6(4Z,7Z,10Z,13Z,16Z,19Z)) (SMP0173321, PW174990)

Organism: Rattus norvegicus
Category: Metabolite Pathway / Metabolic
Propagated by homology from SMP0024728

## Description
A triglyceride (TG, triacylglycerol, TAG, or triacylglyceride) is an ester derived from glycerol and three fatty acids. Triglycerides are the main constituents of body fat in humans and other animals, as well as vegetable fat. They are also present in the blood to enable the bidirectional transference of adipose fat and blood glucose from the liver, and are a major component of human skin oils. (Wikipedia) De novo biosynthesis of triglycerides is also known as the phosphatidic acid pathway, and it is mainly associated with the liver and adipose tissue. All membrane-localized enzymes are coloured dark green in the image. First, dihydroxyacetone phosphate (or glycerone phosphate) from glycolysis is used by the cytosolic enzyme glycerol-3-phosphate dehydrogenase [NAD(+)] to synthesize sn-glycerol 3-phosphate. Second, the mitochondrial outer membrane enzyme glycerol-3-phosphate acyltransferase esterifies an acyl-group to the sn-1 position of sn-glycerol 3-phosphate to form 1-acyl-sn-glycerol 3-phosphate (lysophosphatidic acid or LPA). The next three steps are localized to the endoplasmic reticulum membrane. The enzyme 1-acyl-sn-glycerol-3-phosphate acyltransferase converts LPA into phosphatidic acid (1,2-diacyl-sn-glycerol 3-phosphate) by esterifying an acyl-group to the sn-2 position of the glycerol backbone. Next, magnesium-dependent phosphatidate phosphatase catalyzes the conversion of phosphatidic acid into diacylglycerol. Last, the enzyme diacylglycerol O-acyltransferase synthesizes triacylglycerol from diacylglycerol and a fatty acyl-CoA.

## Reactions among these elements
1. Dihydroxyacetone phosphate + NADH => Glycerol 3-phosphate + NAD; catalyst: Glycerol-3-phosphate dehydrogenase [NAD(+)], cytoplasmic
2. Arachidonyl-CoA + Glycerol 3-phosphate => Coenzyme A + LysoPA(20:4(5Z,8Z,11Z,14Z)/0:0); catalyst: Glycerol-3-phosphate acyltransferase (Gpat2)
3. LysoPA(20:4(5Z,8Z,11Z,14Z)/0:0) + Tetradecanoyl-CoA  => Coenzyme A + PA(20:4(5Z,8Z,11Z,14Z)/14:0); catalyst: 1-Acyl-sn-glycerol-3-phosphate acyltransferase
4. PA(20:4(5Z,8Z,11Z,14Z)/14:0) + Water => DG(20:4(5Z,8Z,11Z,14Z)/14:0/0:0) + Phosphate; catalyst: Phosphatidate phosphatase
5. DG(20:4(5Z,8Z,11Z,14Z)/14:0/0:0) + Docosahexaenoyl-CoA => TG(20:4(5Z,8Z,11Z,14Z)/14:0/22:6(4Z,7Z,10Z,13Z,16Z,19Z)) + Coenzyme A; catalyst: Diacylglycerol O-acyltransferase

## Proteins
Glycerol-3-phosphate dehydrogenase [NAD(+)], cytoplasmic (Gpd1, Q5I0F4)

## Metabolites
Arachidonyl-CoA; Coenzyme A; DG(20:4(5Z,8Z,11Z,14Z)/14:0/0:0); Dihydroxyacetone phosphate; Docosahexaenoyl-CoA; Glycerol 3-phosphate; Hydrogen Ion; LysoPA(20:4(5Z,8Z,11Z,14Z)/0:0); NAD; NADH; PA(20:4(5Z,8Z,11Z,14Z)/14:0); Phosphate; Tetradecanoyl-CoA ; TG(20:4(5Z,8Z,11Z,14Z)/14:0/22:6(4Z,7Z,10Z,13Z,16Z,19Z)); Water

## References
PMID 15057822, PMID 22673903